Cardiolipin Biosynthesis CL(18:1(11Z)/18:1(11Z)/18:2(9Z,12Z)/20:1(13Z)) (SMP0081751, PW082767)

Organism: Arabidopsis thaliana
Category: Metabolite Pathway / Metabolic

Summary
Cardiolipin (CL) is an important component of the inner mitochondrial membrane, and it is essential for the optimal function of numerous enzymes that are involved in mitochondrial energy metabolism (Wikipedia). Cardiolipin biosynthesis occurs mainly in the mitochondria. All membrane-localized enzymes are coloured dark green in the image. First, dihydroxyacetone phosphate (or glycerone phosphate) from glycolysis is used by the chloroplastic enzyme glycerol-3-phosphate dehydrogenase [NAD(+)] to synthesize sn-glycerol 3-phosphate. Second, the mitochondrial enzyme glycerol-3-phosphate acyltransferase esterifies an acyl-group to the sn-1 position of sn-glycerol 3-phosphate to form 1-acyl-sn-glycerol 3-phosphate (lysophosphatidic acid or LPA). Third, the enzyme 1-acyl-sn-glycerol-3-phosphate acyltransferase converts LPA into phosphatidic acid (PA or 1,2-diacyl-sn-glycerol 3-phosphate) by esterifying an acyl-group to the sn-2 position of the glycerol backbone. PA is then transferred to the inner mitochondrial membrane to continue cardiolipin synthesis. Fourth, magnesium-dependent phosphatidate cytidylyltransferase catalyzes the conversion of PA into CDP-diacylglycerol. Fifth, CDP-diacylglycerol--glycerol-3-phosphate 3-phosphatidyltransferase synthesizes phosphatidylglycerophosphate (PGP). Sixth, phosphatidylglycerophosphatase and protein-tyrosine phosphatase dephosphorylates PGP to form phosphatidylglycerol (PG). Last, cardiolipin synthase catalyzes the synthesis of cardiolipin by transferring a phosphatidyl group from a second CDP-diacylglycerol to PG. It requires a divalent metal cation cofactor.

Steps
1. NADH + Dihydroxyacetone phosphate + Hydrogen Ion => NAD + Glycerol 3-phosphate; catalysed by Glycerol-3-phosphate dehydrogenase [NAD(+)], chloroplastic (DHAPRD)
2. Glycerol 3-phosphate + cis-Vaccenoyl-CoA => Coenzyme A + LPA(18:1(11Z)/0:0); catalysed by glycerol-3-phosphate acyltransferase 1 (GPAT1)
3. LPA(18:1(11Z)/0:0) + cis-Vaccenoyl-CoA => Coenzyme A + PA(18:1(11Z)/18:1(11Z)); catalysed by 1-acyl-sn-glycerol-3-phosphate acyltransferase 3 (LPAT3)
4. Transport: PA(18:1(11Z)/18:1(11Z)) [Mitochondrial Outer Membrane] => PA(18:1(11Z)/18:1(11Z)) [Mitochondrial Inner Membrane]
5. Cytidine triphosphate + PA(18:1(11Z)/18:1(11Z)) => Pyrophosphate + CDP-DG(18:1(11Z)/18:1(11Z)); catalysed by Phosphatidate cytidylyltransferase 1 (CDS1); EC 2.7.7.41
6. CDP-DG(18:1(11Z)/18:1(11Z)) + Glycerol 3-phosphate => Cytidine monophosphate + PGP(18:1(11Z)/18:1(11Z)); catalysed by CDP-diacylglycerol--glycerol-3-phosphate 3-phosphatidyltransferase 1, chloroplastic (PGP1); EC 2.7.8.5
7. Water + PGP(18:1(11Z)/18:1(11Z)) => Phosphate + PG(18:1(11Z)/18:1(11Z)); catalysed by Putative dual specificity protein phosphatase DSP8 (AT2G35680)
8. CDP-DG(18:2(9Z,12Z)/20:1(13Z)) + PG(18:1(11Z)/18:1(11Z)) => Cytidine monophosphate + CL(18:1(11Z)/18:1(11Z)/18:2(9Z,12Z)/20:1(13Z)); catalysed by Cardiolipin synthase (CMP-forming), mitochondrial (CLS)

Linked pathways
Glycolysis via Dihydroxyacetone phosphate

Proteins
Cardiolipin synthase (CMP-forming), mitochondrial (CLS, Q93YW7); Phosphatidate cytidylyltransferase 1 (CDS1, O04928); 1-acyl-sn-glycerol-3-phosphate acyltransferase 3 (LPAT3, Q9SYC8); Putative dual specificity protein phosphatase DSP8 (AT2G35680, Q9ZQP1); glycerol-3-phosphate acyltransferase 1 (GPAT1, Q9SHJ5); CDP-diacylglycerol--glycerol-3-phosphate 3-phosphatidyltransferase 1, chloroplastic (PGP1, O80952); Glycerol-3-phosphate dehydrogenase [NAD(+)] 1, chloroplastic (DHAPRD, Q9SCX9)

Metabolites
CDP-DG(18:1(11Z)/18:1(11Z)); CDP-DG(18:2(9Z,12Z)/20:1(13Z)); CL(18:1(11Z)/18:1(11Z)/18:2(9Z,12Z)/20:1(13Z)); Coenzyme A; Cytidine monophosphate; Cytidine triphosphate; Dihydroxyacetone phosphate; Glycerol 3-phosphate; Hydrogen Ion; LPA(18:1(11Z)/0:0); NAD; NADH; PA(18:1(11Z)/18:1(11Z)); PG(18:1(11Z)/18:1(11Z)); PGP(18:1(11Z)/18:1(11Z)); Phosphate; Pyrophosphate; Water; cis-Vaccenoyl-CoA

References
PMID 22409430, PMID 22303259, PMID 9628582, PMID 27862469, PMID 14593172, PMID 12897259, PMID 11130712, PMID 14993207, PMID 9085581, PMID 12068104, PMID 10617197